One subsystem of ftinit_iMiceBrain_prerefined (BaloniLab/iMiceBrain), a genome-scale metabolic model of Mus musculus: 8 reactions and 22 genes.

reaction | equation | compartment | EC | gene rule | PMID
Leukotriene-C4 Synthase | Leukotriene A4 + Reduced Glutathione → Leukotriene C4 | cytoplasm | - | Ltc4s | -
Gamma-Glutamyltransferase | H+ + Leukotriene C4 → Leukotriene D4 + 5-L-Gamma-Glutamyl Amino Acid | extracellular | - | Ggt5 or Ggt1 or Ggt7 or Ggt6 | -
Membrane Dipeptidase | H2O + Leukotriene D4 → Glycine + Leukotriene E4 | extracellular | - | Dpep1 or Dpep3 or Dpep2 | -
Carbonyl Reductase (NADPH) | NADP+ + Leukotriene B4 → H+ + NADPH + 12-Oxo-Leukotriene B4 | mitochondrion | - | Dhrs4 or Cbr1 or Cbr3 | -
Leukotriene-B4 20-Monooxygenase | Oxygen + H+ + NADPH + Leukotriene B4 → H2O + NADP+ + W-Hydroxyl Leukotriene B4 | cytoplasm | - | Cyp4f40 or Cyp4f39 or Cyp4f18 or Cyp4f15 or Cyp4f13 | -
Alcohol Dehydrogenase | NAD+ + W-Hydroxyl Leukotriene B4 ⇌ H+ + NADH + 20-Oxo-Leukotriene B4 | cytoplasm | - | Adhfe1 or Adh6b or Adh1 or Adh7 or Adh5 or Adh4 | -
Leukotriene-B4 20-Monooxygenase | H+ + NADPH + Oxygen + Leukotriene B4 → H2O + NADP+ + W-Hydroxyl Leukotriene B4 | mitochondrion | - | Cyp4f40 or Cyp4f39 or Cyp4f18 or Cyp4f15 or Cyp4f13 | -
Carbonyl Reductase (NADPH) | NADP+ + 10,11-Dihydro-12-Epi-Leukotriene B4 ⇌ H+ + NADPH + 10,11-Dihydro-12-Oxo-Ltb4 | cytoplasm | - | Dhrs4 or Cbr1 or Cbr3 | -

Genes: Ltc4s, Ggt5, Ggt1, Ggt7, Ggt6, Dpep1, Dpep3, Dpep2, Dhrs4, Cbr1, Cbr3, Cyp4f40, Cyp4f39, Cyp4f18, Cyp4f15, Cyp4f13, Adhfe1, Adh6b, Adh1, Adh7, Adh5, Adh4

Subsystem: Leukotriene metabolism